Valine, leucine, and isoleucine metabolism in an organism or community that the file does not name
Subsystem of SRR9222241.asm1 (Gibbons-Lab/2021_microbiome_course_data), a genome-scale metabolic model of an organism or community that the file does not name. It holds 22 reactions and 11 genes.
The model file names no subsystems; reactions are grouped by the subsystem or pathway that their identifiers have in BiGG, VMH, KEGG or MetaCyc, so a group may be only a fragment of its pathway.

1. 3-hydroxyisobutyryl-CoA hydrolase (3HBCOAHL), EC 3.1.2.4
   (S)-3-Hydroxyisobutyryl-CoA + H2O -> 3-Hydroxy-2-methylpropanoate + Coenzyme A + H+  (cytosol)

2. 3-hydroxyisobutyrate dehydrogenase (HIBDkt), EC 1.1.1.35
   3-Hydroxy-2-methylpropanoate + Nicotinamide adenine dinucleotide -> H+ + (S)-Methylmalonate semialdehyde + Nicotinamide adenine dinucleotide - reduced  (cytosol)
   Genes: k79_92_70

3. Acyl CoA dehydrogenase  isobutyryl CoA (ACOADH2), EC 1.3.99.2
   2 Isobutyryl-CoA + O2 -> 2 2-Methylprop-2-enoyl-CoA + 2 H2O  (cytosol)

4. IBHH
   2 methylbutyraldehyde + Nicotinamide adenine dinucleotide - reduced <-> H+ + Isobutanol + Nicotinamide adenine dinucleotide  (cytosol)
   Genes: k79_47_66 or k79_76_32

5. Isoleucine transaminase (ILETA), EC 2.6.1.42
   2-Oxoglutarate + L-Isoleucine <-> (S)-3-Methyl-2-oxopentanoate + L-Glutamate  (cytosol)
   Genes: k79_32_51

6. Leucine transaminase (LEUTA), EC 2.6.1.42, 2.6.1.6, 2.6.1.67
   2-Oxoglutarate + L-Leucine <-> 4-Methyl-2-oxopentanoate + L-Glutamate  (cytosol)
   Genes: k79_32_51

7. Valine transaminase (VALTA), EC 2.6.1.42, 2.6.1.6
   2-Oxoglutarate + L-Valine <-> 3-Methyl-2-oxobutanoate + L-Glutamate  (cytosol)
   Genes: k79_32_51

8. 2-isopropylmalate synthase (IPPS), EC 2.3.3.13
   3-Methyl-2-oxobutanoate + Acetyl-CoA + H2O -> 3-Carboxy-3-hydroxy-4-methylpentanoate + Coenzyme A + H+  (cytosol)
   Genes: k79_52_125

9. 2-isopropylmalate hydratase (IPPMIb), EC 4.2.1.33
   2-Isopropylmaleate + H2O <-> 3-Carboxy-3-hydroxy-4-methylpentanoate  (cytosol)
   Genes: k79_52_126

10. Valine-pyruvate aminotransferase (VPAMTr), EC 2.6.1.66
   3-Methyl-2-oxobutanoate + L-Alanine <-> Pyruvate + L-Valine  (cytosol)
   Genes: k79_52_107

11. 2-aceto-2-hydroxybutanoate synthase (ACHBS), EC 2.2.1.6
   2-Oxobutanoate + H+ + Pyruvate -> (S)-2-Aceto-2-hydroxybutanoate + CO2  (cytosol)
   Genes: k79_94_44

12. Ketol-acid reductoisomerase (2-Acetolactate) (KARA2), EC 1.1.1.86
   (S)-2-Aceto-2-hydroxybutanoate + H+ + Nicotinamide adenine dinucleotide phosphate - reduced <-> (R)-2,3-Dihydroxy-3-methylpentanoate + Nicotinamide adenine dinucleotide phosphate  (cytosol)

13. Dihydroxy-acid dehydratase (2,3-dihydroxy-3-methylpentanoate) (DHAD2), EC 4.2.1.9
   (R)-2,3-Dihydroxy-3-methylpentanoate -> (S)-3-Methyl-2-oxopentanoate + H2O  (cytosol)

14. Acetolactate synthase (ACLS), EC 2.2.1.6
   H+ + 2 Pyruvate -> (S)-2-Acetolactate + CO2  (cytosol)
   Genes: k79_94_44

15. Ketol-acid reductoisomerase (2,3-dihydroxy-3-methylbutanoate) (KARA1), EC 1.1.1.383, 1.1.1.86
   (R)-2,3-Dihydroxy-3-methylbutanoate + Nicotinamide adenine dinucleotide phosphate <-> (S)-2-Acetolactate + H+ + Nicotinamide adenine dinucleotide phosphate - reduced  (cytosol)

16. 3-isopropylmalate dehydrogenase (IPMD), EC 1.1.1.85
   3-Carboxy-2-hydroxy-4-methylpentanoate + Nicotinamide adenine dinucleotide -> 3-Carboxy-4-methyl-2-oxopentanoate + H+ + Nicotinamide adenine dinucleotide - reduced  (cytosol)
   Genes: k79_52_127

17. 2-Oxo-4-methyl-3-carboxypentanoate decarboxylation (OMCDC), EC 1.1.1.85
   3-Carboxy-4-methyl-2-oxopentanoate + H+ -> 4-Methyl-2-oxopentanoate + CO2  (cytosol)
   Genes: k79_32_51 or k79_52_127 (can also be spontaneous)

18. 3-isopropylmalate dehydratase (IPPMIa), EC 4.2.1.33
   3-Carboxy-2-hydroxy-4-methylpentanoate <-> 2-Isopropylmaleate + H2O  (cytosol)
   Genes: k79_52_126

19. Methylmalonate semialdehyde dehydrogenase (MMSAD1), EC 1.2.1.27
   2-Methyl-3-oxopropanoate + Coenzyme A + Nicotinamide adenine dinucleotide -> CO2 + Nicotinamide adenine dinucleotide - reduced + Propanoyl-CoA  (cytosol)

20. L-threonine deaminase (THRD_L), EC 4.3.1.19
   L-Threonine -> 2-Oxobutanoate + Ammonium  (cytosol)
   Genes: k79_101_15 or k79_111_29 or k79_94_44

21. Isoleucine biosynthesi step i (ilvg)
   2-Oxobutanoate + Hydroxy ethyl Thiamin diphosphate -> (S)-2-Aceto-2-hydroxybutanoate + Thiamine diphosphate  (cytosol)
   Genes: k79_94_44

22. Dihydroxy-acid dehydratase (2,3-dihydroxy-3-methylbutanoate) (DHAD1), EC 4.2.1.9
   (R)-2,3-Dihydroxy-3-methylbutanoate -> 3-Methyl-2-oxobutanoate + H2O  (cytosol)

Genes: k79_94_44, k79_92_70, k79_47_66, k79_76_32, k79_32_51, k79_52_127, k79_52_126, k79_52_125, k79_101_15, k79_111_29, k79_52_107